Cholesterol metabolism in Escherichia coli 99 0713
Subsystem of AGORA2 Escherichia coli 99 0713, a genome-scale metabolic model of Escherichia coli 99 0713, version 2.01. It holds 4 reactions and 5 genes.

1. Dimethylallyltranstransferase (DMATT), EC 2.5.1.1
   Dimethylallyl diphosphate + Isopentenyl diphosphate => Geranyl diphosphate + Diphosphate  (cytosol)
   Genes: (WP_001047341.1 or BE07_RS05695) and (WP_000347215.1 or BE07_RS20590) and unknown genes
   Rhea 22411; KEGG R01658; MetaNetX MNXR97512

2. Geranyltranstransferase (GRTT), EC 2.5.1.10
   Geranyl diphosphate + Isopentenyl diphosphate => Farnesyl diphosphate + Diphosphate  (cytosol)
   Genes: ((WP_000347215.1 or BE07_RS20590) and (WP_001047341.1 or BE07_RS05695) and unknown genes or (WP_000347215.1 or BE07_RS20590)
   Rhea 19364; KEGG R02003; MetaNetX MNXR99634

3. Farnesyltranstransferase (FRTT), EC 2.5.1.29
   Farnesyl diphosphate + Isopentenyl diphosphate => 2-trans,6-trans,10-trans-geranylgeranyl diphosphate(3-) + Diphosphate  (cytosol)
   Genes: WP_001047341.1 or BE07_RS05695
   MetaNetX MNXR55435

4. Farnesyltranstransferase (Trans, Trans, Cis-Geranylgeranyl Diphosphate-Generating) (FT), EC 2.5.1.-
   Farnesyl diphosphate + Isopentenyl diphosphate => Diphosphate + trans,trans,cis-Geranylgeranyl diphosphate  (cytosol)
   Genes: BE07_RS22145
   MetaNetX MNXR99666